One subsystem of 61171.0 (lanl/friendlyNets), a genome-scale metabolic model of Holdemania filiformis: 8 reactions and 7 genes.
The model file names no subsystems; reactions are grouped by the subsystem or pathway that their identifiers have in BiGG, VMH, KEGG or MetaCyc, so a group may be only a fragment of its pathway.

- NADP + 5-10-Methylenetetrahydrofolate <-> 5-10-Methenyltetrahydrofolate + NADPH in the cytosol. 5,10-methylenetetrahydrofolate:NADP+ oxidoreductase (EC 1.5.1.5), encoded by WP_270191203.1.
- H2O + 5-10-Methenyltetrahydrofolate <-> H+ + 10-Formyltetrahydrofolate in the cytosol. 5,10-Methenyltetrahydrofolate 5-hydrolase(decyclizing) (EC 3.5.4.9), encoded by WP_270191203.1.
- N-Formyl-GAR + 2 H+ + Tetrahydrofolate <-> GAR + H2O + 5-10-Methenyltetrahydrofolate in the cytosol. rxn03005 (EC 2.1.2.2), encoded by WP_270190053.1.
- H2O + 5-10-Methenyltetrahydrofolate <-> H+ + 5-Formyltetrahydrofolate in the cytosol. S-Aminomethyldihydrolipoylprotein:(6S)-tetrahydrofolate aminomethyltransferase (ammonia-forming) (EC 2.1.2.10), encoded by WP_270191758.1.
- 5-Formyltetrahydrofolate + ATP -> ADP + Phosphate + 5-10-Methenyltetrahydrofolate in the cytosol. 5-Formyltetrahydrofolate cyclo-ligase (ADP-forming) (EC 6.3.3.2), encoded by WP_072684182.1.
- ATP + Formate + Tetrahydrofolate -> ADP + Phosphate + 10-Formyltetrahydrofolate in the cytosol. Formate:tetrahydrofolate ligase (ADP-forming) (EC 6.3.4.3), encoded by WP_117895785.1.
- NADP + Tetrahydrofolate <-> NADPH + H+ + Dihydrofolate in the cytosol. 5,6,7,8-Tetrahydrofolate:NADP+ oxidoreductase (EC 1.5.1.3), encoded by WP_270190945.1 or WP_270191304.1.
- Dihydrofolate + NADP <-> Folate + NADPH + H+ in the cytosol. Dihydrofolate:NADP+ oxidoreductase (EC 1.5.1.3), encoded by WP_270190945.1 or WP_270191304.1.

Genes: WP_270191203.1, WP_072684182.1, WP_117895785.1, WP_270190053.1, WP_270191758.1, WP_270190945.1, WP_270191304.1

Subsystem: One carbon pool by folate